EMBL GEMs Ruminococcus callidus ATCC 27760: Inorganic Ion Transport and Metabolism
Organism: Ruminococcus callidus ATCC 27760
27 reactions and 15 genes.
The model file names no subsystems; reactions are grouped by the subsystem or pathway that their identifiers have in BiGG, VMH, KEGG or MetaCyc, so a group may be only a fragment of its pathway.

1. Chloride transport out via proton antiport (2:1) (periplasm) (CLt3_2pp)
   H+ [cytosol] + 2 Chloride [periplasm] => 2 Chloride [cytosol] + H+ [periplasm]
   Genes: ACPB69_RS12080

2. Potassium transport in via proton symport (periplasm) (Kt2pp)
   H+ [periplasm] + Potassium [periplasm] => H+ [cytosol] + Potassium [cytosol]
   Genes: trkA

3. Magnesium (Mg+2) ABC transporter (ubtake, periplasm) (MG2uabcpp), EC 3.6.3.2
   ATP [cytosol] + H2O [cytosol] + Magnesium [periplasm] => ADP [cytosol] + H+ [cytosol] + Magnesium [cytosol] + Phosphate [cytosol]
   Genes: ACPB69_RS03855

4. Molybdate transport via ABC system (periplasm) (MOBDabcpp), EC 3.6.3.29
   ATP [cytosol] + H2O [cytosol] + Molybdate [periplasm] => ADP [cytosol] + H+ [cytosol] + Molybdate [cytosol] + Phosphate [cytosol]
   Genes: ACPB69_RS04430 and cysW and cysT and ACPB69_RS04415

5. Sodium proton antiporter (H:NA is 1.5) (periplasm) (NAt3_1p5pp)
   2 Sodium [cytosol] + 3 H+ [periplasm] => 3 H+ [cytosol] + 2 Sodium [periplasm]

6. Ammonia reversible transport (periplasm) (NH4tpp)
   Ammonium [periplasm] <=> Ammonium [cytosol]
   Genes: none (spontaneous)

7. Phosphate reversible transport via symport (periplasm) (PIt2rpp)
   H+ [periplasm] + Phosphate [periplasm] <=> H+ [cytosol] + Phosphate [cytosol]

8. Sulfate transport via ABC system (periplasm) (SULabcpp), EC 3.6.3.25
   ATP [cytosol] + H2O [cytosol] + Sulfate [periplasm] => ADP [cytosol] + H+ [cytosol] + Phosphate [cytosol] + Sulfate [cytosol]
   Genes: ACPB69_RS04430 and cysW and cysT and ACPB69_RS04415

9. Thiosulfate transport via ABC system (periplasm) (TSULabcpp), EC 3.6.3.25
   ATP [cytosol] + H2O [cytosol] + Thiosulfate [periplasm] => ADP [cytosol] + H+ [cytosol] + Phosphate [cytosol] + Thiosulfate [cytosol]
   Genes: ACPB69_RS04430 and cysW and cysT and ACPB69_RS04415

10. Cadmium (Cd+2) ABC transporter (periplasm) (CD2abcpp), EC 3.6.3.46
   ATP [cytosol] + Cadmium [cytosol] + H2O [cytosol] => ADP [cytosol] + H+ [cytosol] + Phosphate [cytosol] + Cadmium [periplasm]
   Genes: ACPB69_RS03410

11. Cadmium (+2) transport in via permease (no H+) (CD2tpp)
   Cadmium [periplasm] => Cadmium [cytosol]
   Genes: ACPB69_RS13455

12. Cadmium (Cd+2) transport out via proton antiport (periplasm) (CD2t3pp)
   Cadmium [cytosol] + H+ [periplasm] => H+ [cytosol] + Cadmium [periplasm]
   Genes: ACPB69_RS04025

13. Cobalt (Co+2) ABC transporter (periplasm) (COBALT2abcpp)
   ATP [cytosol] + Co2+ [cytosol] + H2O [cytosol] => ADP [cytosol] + H+ [cytosol] + Phosphate [cytosol] + Co2+ [periplasm]
   Genes: ACPB69_RS03410

14. Cobalt transport in via permease (no H+) (COBALT2tpp)
   Co2+ [periplasm] => Co2+ [cytosol]
   Genes: ACPB69_RS13455

15. Cobalt (Co+2) transport out via proton antiport (periplasm) (COBALT2t3pp)
   Co2+ [cytosol] + H+ [periplasm] => H+ [cytosol] + Co2+ [periplasm]
   Genes: ACPB69_RS04025

16. Copper (Cu+2) ABC transporter (periplasm) (CU2abcpp), EC 3.6.3.4
   ATP [cytosol] + Cu2+ [cytosol] + H2O [cytosol] => ADP [cytosol] + H+ [cytosol] + Phosphate [cytosol] + Cu2+ [periplasm]
   Genes: ACPB69_RS03410

17. Copper transport in via permease (no H+) (CU2tpp)
   Cu2+ [periplasm] => Cu2+ [cytosol]
   Genes: ACPB69_RS13455

18. Iron (II) transport via ABC system (periplasm) (FE2abcpp)
   ATP [cytosol] + H2O [cytosol] + Fe2+ [periplasm] => ADP [cytosol] + Fe2+ [cytosol] + H+ [cytosol] + Phosphate [cytosol]
   Genes: obgE

19. Iron (Fe+2) transport out via proton antiport (periplasm) (FE2t3pp)
   Fe2+ [cytosol] + H+ [periplasm] => H+ [cytosol] + Fe2+ [periplasm]
   Genes: ACPB69_RS04025

20. Iron (+2) transport in via permease (no H+) (FE2tpp)
   Fe2+ [periplasm] => Fe2+ [cytosol]
   Genes: ACPB69_RS13455

21. Manganese (Mn+2) transport out via proton antiport (periplasm) (MN2t3pp)
   Mn2+ [cytosol] + H+ [periplasm] => H+ [cytosol] + Mn2+ [periplasm]
   Genes: ACPB69_RS04025

22. Manganese transport in via permease (no H+) (MN2tpp)
   Mn2+ [periplasm] => Mn2+ [cytosol]
   Genes: ACPB69_RS13455

23. Manganese Mn2 transport via ABC system periplasm (MNabc_1), EC 3.6.3.35
   ATP [cytosol] + H2O [cytosol] + Mn2+ [periplasm] => ADP [cytosol] + H+ [cytosol] + Mn2+ [cytosol] + Phosphate [cytosol]
   Genes: ACPB69_RS01890 and ACPB69_RS01895 and WP_051343707.1

24. Zinc (Zn+2) ABC transporter, efflux (periplasm) (ZN2abcpp), EC 3.6.3.5
   ATP [cytosol] + H2O [cytosol] + Zinc [cytosol] => ADP [cytosol] + H+ [cytosol] + Phosphate [cytosol] + Zinc [periplasm]
   Genes: ACPB69_RS03415 or ACPB69_RS03410

25. Zinc transport in via permease (no H+) (ZN2tpp)
   Zinc [periplasm] => Zinc [cytosol]
   Genes: ACPB69_RS13455

26. Zinc (Zn+2) transport out via proton antiport (periplasm) (ZN2t3pp)
   Zinc [cytosol] + H+ [periplasm] => H+ [cytosol] + Zinc [periplasm]
   Genes: ACPB69_RS04025

27. Zinc (Zn+2) transport via ABC system (periplasm) (ZNabcpp), EC 3.6.3.5
   ATP [cytosol] + H2O [cytosol] + Zinc [periplasm] => ADP [cytosol] + H+ [cytosol] + Phosphate [cytosol] + Zinc [cytosol]
   Genes: ACPB69_RS01890 and ACPB69_RS01895 and WP_051343707.1

Genes: ACPB69_RS03410, ACPB69_RS04025, ACPB69_RS13455, ACPB69_RS12080, obgE, trkA, ACPB69_RS03855, ACPB69_RS01890, ACPB69_RS01895, WP_051343707.1, ACPB69_RS04430, cysW, cysT, ACPB69_RS04415, ACPB69_RS03415